AGORA2 Cutibacterium acnes HL063PA1: Urea cycle
Organism: Cutibacterium acnes HL063PA1
9 reactions and 10 genes.

1. N-acetylglutamate synthase (ACGS), EC 2.3.1.1
   Acetyl-CoA + L-glutamate -> N-acetyl-L-glutamate(2-) + CoA + H+  (cytosol)
   Genes: 765113.3.2190_19_1.peg or 765113.3.2190_19_1.peg

2. Acetylornithine deacetylase, reversible (ACODAr), EC 3.5.1.14, 3.5.1.16
   N(2)-acetyl-L-ornithine + H2O <-> Acetate + Ornithine  (cytosol)
   Genes: 765113.3.2188_8.peg

3. Glycine Amidinotransferase, Cytosolic (GLYAMDTRc), EC 2.1.4.1
   L-arginine + Glycine <-> guanidinoacetic acid + Ornithine  (cytosol)
   Genes: WP_002516734.1 or HMPREF9611_RS06830

4. ornithine carbamoyltransferase (OCBT), EC 2.1.3.3
   Carbamoyl phosphate + Ornithine <-> L-citrulline + H+ + phosphate  (cytosol)
   Genes: 765113.3.1391_21.peg

5. Ornithine Decarboxylase (ORNDC), EC 4.1.1.17
   H+ + Ornithine -> CO2 + Putrescine  (cytosol)
   Genes: WP_002516817.1 or HMPREF9611_RS01430

6. Spermidine Synthase (SPMS), EC 2.5.1.16
   S-Adenosylmethioninamine + Putrescine -> 5-Methylthioadenosine + H+ + Spermidine  (cytosol)
   Genes: WP_002519472.1

7. N-acetyl-g-glutamyl-phosphate reductase (AGPR), EC 1.2.1.38
   2-acetamido-5-oxopentanoate + NADP+ + phosphate <-> N-acetyl-L-gamma-glutamyl phosphate(3-) + H+ + NADPH  (cytosol)
   Genes: 765113.3.2189.peg

8. Arginase (ARGN), EC 3.5.3.1
   L-arginine + H2O -> Ornithine + Urea  (cytosol)
   Genes: WP_002516248.1

9. L-Glutamate 5-Semialdehyde Dehydratase (Spontaneous) (G5SADs)
   L-Glutamate 5-semialdehyde -> 1-Pyrroline-5-carboxylate + H2O + H+  (cytosol)